AGORA2 Shigella flexneri 2930 71: Citric acid cycle
Organism: Shigella flexneri 2930 71
25 reactions and 35 genes.

- Citrate ⇌ cis-Aconitate + H2O in the cytosol. aconitase (half-reaction A, Citrate hydro-lyase) (EC 4.2.1.3), encoded by SF293071_RS19215 or (SF293071_RS13755 and SF293071_RS13755). MetaNetX MNXR443.
- cis-Aconitate + H2O ⇌ Isocitrate in the cytosol. aconitase (half-reaction B, Isocitrate hydro-lyase) (EC 4.2.1.3), encoded by SF293071_RS19215 or (SF293071_RS13755 and SF293071_RS13755). MetaNetX MNXR30609.
- Isocitrate + NAD+ → 2-Oxoglutarate + CO2 + NADH in the cytosol. isocitrate dehydrogenase NAD irreversible, no gene assigned.
- 2-Oxoglutarate + H+ + Thiamine diphosphate → 3-Carboxy-1-hydroxypropyl-ThPP + CO2 in the cytosol. 2-oxoglutarate dehydrogenase (EC 1.2.4.2), encoded by 766159.3.207_13.peg or 766159.3.709_12.peg or 766159.3.710_11.peg. MetaNetX MNXR70375.
- 3-Carboxy-1-hydroxypropyl-ThPP + lipoamide ⇌ S-Succinyldihydrolipoamide + Thiamine diphosphate in the cytosol. 3-Carboxy-1-hydroxypropyl-ThPP:lipoamide (EC 1.2.4.2), encoded by 766159.3.207_13.peg or 766159.3.709_12.peg or 766159.3.710_11.peg. MetaNetX MNXR79613.
- Isocitrate + NADP+ → 2-Oxoglutarate + CO2 + NADPH in the cytosol. Isocitrate Dehydrogenase (NADP) (EC 1.1.1.42), encoded by 766159.3.1414_7.peg.
- Isocitrate → glyoxylate + Succinate in the cytosol. Isocitrate lyase (EC 4.1.3.1), encoded by 766159.3.3970_41.peg. MetaNetX MNXR31733.
- FAD + Succinate → FADH2 + Fumarate in the cytosol. succinate dehydrogenase, encoded by SF293071_RS0120670 or SF293071_RS17100 or (unknown gene and (SF293071_RS17105 or SF293071_RS00565) and (SF293071_RS00570 or SF293071_RS17110)) or SF293071_RS00580 or SF293071_RS00575.
- Fumarate + Menaquinol 8 → Menaquinone 8 + Succinate in the cytosol. fumarate reductase (EC 1.3.99.1), encoded by 766159.3.4863_26.peg or 766159.3.4864_24.peg. MetaNetX MNXR26704.
- L-malate + Menaquinone 8 → Menaquinol 8 + Oxaloacetate in the cytosol. Malate dehydrogenase (menaquinone 8 as acceptor) (EC 1.1.5.4), encoded by 766159.3.2706_40.peg or 766159.3.2707_40.peg or 766159.3.2708_40.peg. MetaNetX MNXR26688.
- L-malate + NAD+ ⇌ H+ + NADH + Oxaloacetate in the cytosol. Malate Dehydrogenase (EC 1.1.1.299, 1.1.1.37), encoded by 766159.3.3774_38.peg. Rhea 21435; KEGG R00342; MetaNetX MNXR101439.
- Citrate + CoA + H+ ⇌ Acetyl-CoA + H2O + Oxaloacetate in the cytosol. Oxaloacetate synthase, reversible (EC 2.3.3.1, 2.3.3.3, 4.1.3.7), encoded by 766159.3.717.peg. MetaNetX MNXR1298.
- ATP + Oxaloacetate → ADP + CO2 + Phosphoenolpyruvate in the cytosol. phosphoenolpyruvate carboxykinase (EC 4.1.1.49), encoded by SF293071_RS01420.
- Menaquinone 8 + Succinate → Fumarate + Menaquinol 8 in the cytosol. succinate dehydrogenase (irreversible) (menaquinone8), encoded by 766159.3.714_33.peg or 766159.3.715_29.peg.
- 2-Demethylmenaquinol 8 + Fumarate → 2-Demethylmenaquinone 8 + Succinate in the cytosol. fumarate reductase (EC 1.3.99.1), encoded by 766159.3.4863_26.peg or 766159.3.4864_24.peg. MetaNetX MNXR69006.
- Ubiquinone-8 + Succinate → Fumarate + Ubiquinol-8 in the cytosol. succinate dehydrogenase (irreversible) (EC 1.3.5.2), encoded by 766159.3.714_33.peg or 766159.3.715_29.peg. MetaNetX MNXR69008.
- Fumarate + Ubiquinol-8 → Ubiquinone-8 + Succinate in the cytosol. fumarate reductase (EC 1.3.99.1), no gene assigned.
- ATP + CoA + Succinate ⇌ ADP + phosphate + Succinyl-CoA in the cytosol. succinyl-CoA synthetase (ADP-forming) (EC 6.2.1.5), encoded by 766159.3.707_20.peg or 766159.3.708_21.peg. MetaNetX MNXR4958.
- dihydrolipoamide + Succinyl-CoA → S-Succinyldihydrolipoamide + CoA in the cytosol. succinyl-CoA:enzyme N6-(dihydrolipoyl)lysine S-succinyltransferase, irreversible, encoded by 766159.3.207_13.peg or 766159.3.709_12.peg or 766159.3.710_11.peg.
- Fumarate + H2O ⇌ L-malate in the cytosol. Fumarase (EC 4.2.1.2), encoded by 766159.3.1924_36.peg or 766159.3.3946_35.peg or 766159.3.4846_36.peg. Rhea 12463; KEGG R01082; MetaNetX MNXR99705.
- FAD + L-malate → FADH2 + Oxaloacetate in the cytosol. (S)-Malate:FAD oxidoreductase, irreversible, encoded by SF293071_RS26860.
- L-malate + Ubiquinone-8 → Oxaloacetate + Ubiquinol-8 in the cytosol. Malate dehydrogenase (ubiquinone 8 as acceptor) (EC 1.1.5.4), encoded by 766159.3.2706_40.peg or 766159.3.2707_40.peg or 766159.3.2708_40.peg. MetaNetX MNXR69427.
- L-malate + NAD+ → CO2 + NADH + Pyruvate in the cytosol. malic enzyme (NAD) (EC 1.1.1.38), encoded by SF293071_RS11815. MetaNetX MNXR3470.
- Citrate → Acetate + Oxaloacetate in the cytosol. Citrate Lyase (EC 4.1.3.6), encoded by SF293071_RS17340 or SF293071_RS17345 or SF293071_RS17335. Rhea 10763; KEGG R00362; MetaNetX MNXR96731.
- FADH2 + Ubiquinone-8 ⇌ FAD + Ubiquinol-8 in the cytosol. succinate dehyrdogenase (EC 1.3.99.1), encoded by ((SF293071_RS00565 or SF293071_RS17105) and (SF293071_RS00570 or SF293071_RS17110)) or SF293071_RS0120670 or SF293071_RS17100. MetaNetX MNXR84240.

Genes: 766159.3.207_13.peg, 766159.3.709_12.peg, 766159.3.710_11.peg, SF293071_RS19215, SF293071_RS13755, SF293071_RS17340, SF293071_RS17345, SF293071_RS17335, 766159.3.4863_26.peg, 766159.3.4864_24.peg, 766159.3.1924_36.peg, 766159.3.3946_35.peg, 766159.3.4846_36.peg, 766159.3.1414_7.peg, 766159.3.3970_41.peg, SF293071_RS26860, 766159.3.3774_38.peg, 766159.3.2706_40.peg, 766159.3.2707_40.peg, 766159.3.2708_40.peg, SF293071_RS11815, 766159.3.717.peg, SF293071_RS01420, SF293071_RS0120670, SF293071_RS17100, SF293071_RS17105, SF293071_RS00565, SF293071_RS00570, SF293071_RS17110, SF293071_RS00580, SF293071_RS00575, 766159.3.714_33.peg, 766159.3.715_29.peg, 766159.3.707_20.peg, 766159.3.708_21.peg